community_model_Steady_com (Aruldoss-Immanuel/Community_model): Exchange and demand reactions
Organism: Lactiplantibacillus plantarum WCFS1
593 reactions.

Boundary reactions, extracellular space, leaves the system: (2-Aminoethyl)phosphonate; L-2-hydroxyisocaproate; 2-methyl butanoic acid; 2-Methylbutanal; 2-methylbutanol; 2-methylpropanoic acid; 2-methylpropanal; 2-methylpropanol; (R)-3-(4-Hydroxyphenyl)lactate; 3-methylbutanoic acid; 3-methylbutanal; 3-methylbutanol; 4-Aminobutanoate; 4-Aminobenzoate; Acetate; Acetaldehyde; N-Acetyl-D-galactosamine; N-Acetyl-D-glucosamine; (R)-Acetoin; Adenine; akg; L-Arabinose; abt; (R,R)-2,3-Butanediol; Benzaldehyde; cellobiose; Choline; Citrate; CO2; Cytosine; cyanate; Deoxycytidine; Dihydroxyacetone; Diacetyl; Deoxyribose; Ethanol; Formate; D-Fructose; L-Fucose; Galactitol; D-Gluconate; Glycine betaine; Glycerol; Glycolate; Guanine; Histamine; Hypoxanthine; imidazole lactate; Indolelactate; Inosine; D-Lactate; L-Lactate; Lactose; L-Malate; Maltose; D-Mannose; Melibiose; Methional; Mn2+; D-Mannitol; Sodium; Nitrite; O2; Orotate; Phenylacetaldehyde; Phenylethyl alcohol; Phenol; Phenyl lactate; Putrescine; Pyruvate; D-Ribose; D-Sorbitol; Spermidine; Succinate; Sucrose; Thymidine; Trehalose; Uracil; Xanthine; met-D; rmn; raffin; mg2; ppa; xyl-D; chtn; h2o2; styse; ggl; 1Dgali; epm; acmum; strch; kesto; gal; D-Alanine; ch4s; gcald; Diphosphate; D-Serine; glyc3p; hco3; manntri; nmn; fe3; gam; asp-D; 3-deoxy-d-lyxo-heptulosaric acid (rare sugar in rhamnogalacturonan II); "3alpha,12alpha-Dihydroxy-7-oxo-5beta-cholanate"; Aceric acid (3-C-carboxy-5-deoxy-l-xylose) (rare sugar inrhamnogalacturonan II); Dimer GalNAc-IdoA2S; "amylose (n=300 repeat units, alpha-1,4-glc)"; "N,N-diacetylchitobiose"; Core 3; Capsule polysaccharide (B.thetaiotaomicron specific); "Not degradable product CSABCPASE_A/B, Gal4S-Gal-Xyl-L-Ser-protein"; "Not degradable product CSABCPASE_C, Gal6S-Gal-Xyl-L-Ser-protein"; "Dextran 40, 1,6-alpha-D-Glucan"; "monofucosyl-monosialyl-lacto-N-hexaose (HMO, PMID: 17002410)"; glycocholate; Glycylproline; H2; "hyaluronan biosynthesis, precursor 1"; "Product 1 HEPARL1_e, IdoA-GlcN2,6diS-GlcA-GlcN2,3,6triS"; "Product AS3TASE_HS2, GlcN2S-IdoA-GlcNAc-GlcA-Gal-Gal-Xyl-L-Ser(protein)"; "Product GAM2STASE_HS3, GlcN-IdoA-GlcNAc-GlcA-Gal-Gal-Xyl-L-Ser (protein)"; "Product GLCNACASE_HS2, GlcA-GlcNAc-IdoA-Gal-Gal-Xyl-L-Ser(protein)"; "Product GLCAASE_HS, GlcNAc-IdoA-Gal-Gal-Xyl-L-Ser (protein)"; "Product GLCNACASE_HS3, IdoA-Gal-Gal-Xyl-L-Ser (protein)"; "Product IDOURASE_HS3, Gal-Gal-Xyl-L-Ser (protein)"; "Product 2 HEPARL1_e, IdoA2S-GlcN2,6diS-IdoA2S-GlcNAc3S-GlcA-Gal-Gal-Xyl-L-Ser (protein)"; "Product IDOURASE_HS1, GlcN2,6diS-GlcA-GlcN2,3,6triS"; "Product AS6TASE_HS1, GlcN2S-GlcA-GlcN2,3diS"; "Product AS3TASE_HS1, GlcN2S-GlcA-GlcN2S"; "Product GAM2STASE_HS2, GlcN-GlcA-GlcN"; "Product IS2TASE_HS1, IdoA-GlcN2,6diS-IdoA-GlcNAc3S-GlcA-Gal-Gal-Xyl-L-Ser (protein)"; "Product IDOURASE_HS2, GlcN2,6diS-IdoA-GlcNAc3S-GlcA-Gal-Gal-Xyl-L-Ser (protein)"; "Product AS6TASE_HS2, GlcN2S-IdoA-GlcNAc3S-GlcA-Gal-Gal-Xyl-L-Ser (protein)"; "de-Fuc, reducing GlcNAc removed, de-Sia form of PA6 (w/o peptidelinkage)"; Leucylleucine; (alpha-D-mannosyl)2-beta-D-mannosyl-N-acetylglucosamine; "beta-1,4-mannose-N-acetylglucosamine"; "de-Fuc, reducing GlcNAc removed, de-Sia, de-Gal form of PA6 (w/opeptide linkage)"; Ceramide phosphoethanolamine (B. thetaiotaomicron specific); L-phenylalanyl-L-arginine; "Potato rhamnogalacturonan I, MW assumed ~200000, 62 galur, 20 rmn, 12gal, 3 arab-L, 1 xyl-D (www.megazyme.com, PMID: 16661590)"; de-Fuc form of PA6 (w/o peptide linkage); "de-Fuc, reducing GlcNAc removed form of PA6 (w/o peptide linkage)"; protein-linked serine or threonine residue (O-glycosylation site); Sphingomyelin (B. thetaiotaomicron specific).
Boundary reactions, extracellular space, leaves the system: "starch, structure 1 (1,6-{7[1,4-Glc], 4[1,4-Glc]})"; "starch, structure 2 (1,6-{2[1,4-Glc], [1,4-Glc]})"; Tn antigen; "4-(4-Deoxy-alpha-D-gluc-4-enuronosyl)-D-galacturonate, Unsaturateddigalacturonate"; D-Xylose; L Saccharopine; "1,2-Ethanediol"; "(R)-Propane-1,2-diol"; "(S)-Propane-1,2-diol"; "2-Fucosyllactose (HMO, PMID:11425797)"; 2-o-methylfucose (rare sugar in rhamnogalacturonan II); 2-O-methylxylose (rare sugar in rhamnogalacturonan II); "3-Fucosyllactose (HMO, PMID:11425797)"; Acetol; N-Acetyl-D-galactosamine; Dimer GalNAc-GlcA; Dimer GalNAc-IdoA; N-Acetylneuraminate; Adenosine; Adenosylcobalamin; D-Alanine; L-Alanine; D-Alanyl-D-alanine; L-alanyl-L-aspartate; L-alanyl-L-glutamine; L-alanyl-L-glutamate; L-alanylglycine; L-alanyl-L-histidine; L-alanyl-L-leucine; L-alanyl-L-threonine; "Alpha-mannan, yeast, has a MW of about 25000 (PMID: 5461381), equals~ 140 mannose units."; D-Apiose (rare sugar in rhamnogalacturonan II); L-Arabinose; "Arabinan, polymer of 1,5-a-L-linked arabinofuranose units substituted by 1,3 or 1,2 linked branches, MW ~ 15000 Da (REF: www.megazyme.com).Contains Arabinose: Galactose: Rhamnose: Galacturonic acid = 97: 0.4: 0.1: 2.1. -> 97 arab-L, 1 gal, 1 rmn, 2 galur"; "Larch arabinogalactan, gal/ara 6:1, small amount of glcur, MW ~ 116000"; Arabinotriose; L-Arginine; L-argininyl-L-arginine; L-Asparagine; L-Aspartate; L-Carnosine; Cadmium; Cys-Gly; Core 2; Core 4; Core 5; Core 6; Core 7; Core 8; chondroitin sulfate A (GalNAc4S-GlcA) proteoglycan; Dimer GalNAc4S-GlcA; chondroitin sulfate B / dermatan sulfate (IdoA2S-GalNAc4S) proteoglycan; Dimer GalNAc4S-IdoA2S; chondroitin sulfate C (GalNAc6S-GlcA) proteoglycan; Dimer GalNAc6S-GlcA; crotonobetaine; Cu2+; Cytidine; Deoxyguanosine; Deoxyinosine; disialyl-T antigen; 4-Deoxy-L-threo-5-hexosulose uronate; Deoxyuridine; F1alpha; Fe(III)dicitrate; L-Fucose; Fumarate; D-Galactosamine; D-Galacturonate; "Glucosamine 2,6-sulfate"; D-Glucuronate; L-Glutamine; L-Glutamate; Glycyl-L-asparagine; Glycyl-L-aspartate; "glycogen (n=1500 repeat units) (glc alpha 1,4/6 glc)"; Glycyl-L-glutamine; Glycyl-L-glutamate; Glycyl-glycine; Glycylleucine; Glycyl-L-methionine; Glycylphenylalanine; Glycyl-L-tyrosine; "GlcNAc-alpha-1,4-Core 1"; "GlcNAc-alpha-1,4-Core 2"; Guanosine; Hydrogen sulfide; hyaluronan; hyaluronan degradation product 1; Hg2+; "Homogalacturonan, 100 galacturonate residues. Assumed to be methylated/ acetylated in every 5th residue. Citrus HG consists of 72-100 galacturonate residues and has a methylesterification degree of 22,9% (PMID:11278866)."; heparan sulfate proteoglycan; "Undegradable product GALASE_HS, Xyl-L-Ser (protein)"; L-Iduronate; L-Isoleucine; "Chicory inulin, 30 monosaccharide units (29 fru, 1 glc) on average"; "Isobutyrate, 2-Methylpropanoate"; Isocaproate; "Isovalerate, 3-Methylbutanoate"; 3-Deoxy-D-manno-2-octulosonate; "Kestopentaose (4 fru, 1 glc inulin-type fructo-oligosaccharide)"; "Kestotetraose (3 fru, 1 glc inulin-type fructo-oligosaccharide)"; D-Lactate; L-Lactate; "Lactodifucotetraose (HMO, PMID:11425797)"; "Lacto-N-difucohexaose (HMO, PMID:11425797)"; "Lacto-N-fucopentaose (HMO, PMID:11425797)"; "Lacto-N-neotetraose (HMO, PMID:11425797)"; "Lacto-N-tetraose (HMO, PMID:11425797)"; L-Leucine; Leucylglycine; "Levan, 1000 fructose units"; Levanbiose; Levantriose; Levantetraose; Laminaribiose; "laminarin (n=30 repeat units, beta -1,3 glc)"; Lipopolysacharide (B. thetaiotaomicron specific); L-Lysine; Maltoheptaose; Maltohexaose; Maltopentaose; Maltotriose; Maltotetraose; "Mannobiose (beta-1,4)"; mannopentaose; "mannotriose (beta-1,4)"; mannotetraose; Methanol; L-Methionine; L-methionyl-L-alanine; Menaquinone 10; Menaquinone 11; Menaquinone 7; Menaquinone 8; Menaquinone 9; Methylglyoxal; "Sialyllacto-N-tetraose (HMO, PMID: 17002410)"; "Oligofructose, polymerization average 4 units of beta-2,1-fructose perchain"; Ornithine; Phenylacetic acid; Lead; pectins; "Pectic galactan (potato), gal: arab-L: rmn: galur = 78: 9: 4: 9(www.megazyme.com). Assumed to consist of 100 sugars per macromolecule (I could not find information)."; L-Phenylalanine; (R)-Pantothenate; L-Proline; L-Prolinylglycine; "pullulan (n=1200 repeat units, alpha-1,4 and alph-1,6 bounds)"; "Wine rhamnogalacturonan II, MW ~ 5-10 kDa, 37% galur, 16% rmn, 3%fuc-L, 11% arab-L, 6% gal, 5% glcur, 4% 2omfuc, 3% 2omxyl, 6% apio-D,2% acerA, 4% kdo, 3% 3ddlhept, 53 sugars in total (http://www.ccrc.uga.edu/~mao/rg2/intro.htm, doi:10.1155/2011/964521)".
Boundary reactions, extracellular space, leaves the system: D-Ribose; PA6; de-Fuc form of PA6; L-Serine; sialyl-T antigen; "starch n=1200 repeat units (300 repeat units amylose, 900 repeat unitsamylopectin, corresponds to potatoe starch)"; sialyl-Tn antigen; Stachyose; T antigen (core 1); Taurine; taurocholic acid; L-Threonine; L-Tryptophan; L-Tyrosine; Urea; Uridine; L-Valine; L-Cystathionine; L-Methionine; L-Methionine Sulfoxide; L-Carnitine; L-Isoleucine; L-Lactate; L-Leucine; D-Gluconate; L-Glutamine; L-Proline; L-Arginine; D-Ribose; L-Tyrosine; D-Sorbitol; L-Glutamate; Thymine; Xanthosine; Allantoin; L-Valine; L-Arabinose; D-Xylose; L-Lysine; L-Serine; L-Tryptophan; FMN; Oxidized glutathione; Trimethylamine N-oxide; Hexadecenoate (n-C16:1); D-Lactate; Tetradecenoate (n-C14:1); Reduced glutathione; Meso-2,6-Diaminoheptanedioate; AMP; L-Fucose; D-Methionine; L-tartrate; D-Glyceraldehyde; D-Fructose 6-phosphate; Tetradecanoate (n-C14:0); D-Glucose 6-phosphate; 2-Dehydro-3-deoxy-D-gluconate; S-Methyl-L-methionine; D-Galactarate; L-Idonate; Indole; 3-hydroxycinnamic acid; Acetoacetate; N-Acetyl-D-mannosamine; Butyrate (n-C4:0); Octadecanoate (n-C18:0); D-Serine; D-Glucosamine 6-phosphate; 1,5-Diaminopentane; Octadecenoate (n-C18:1); Cyanate; D-Galactonate; L-Ascorbate; Beta-Alanine; Agmatine; Myo-Inositol hexakisphosphate; Phosphonate; Hexanoate (n-C6:0); L-Lyxose; Decanoate (n-C10:0); D-Allose; Octanoate (n-C8:0); L-Xylulose; GDP; GTP; Trimethylamine; D-Fructuronate; Cobinamide; Aerobactin; Coprogen; Methane; Nitric oxide; Flavin adenine dinucleotide oxidized; Fe(III)hydroxamate; Ferrichrome; Fe-enterobactin; Generic ferrioxamine-Fe-III; 3 AMP; Guanosine 3 phosphate; 3 UMP; (R)-Glycerate; (enterobacterial common antigen)x4 core oligosaccharide lipid A; D-Malate; Methanesulfonate; 2',3'-Cyclic AMP; 2',3'-Cyclic GMP; 2',3'-Cyclic UMP; Sulfoacetate; Butanesulfonate; Ethanesulfonate; Tyramine; IMP; Fe(III)hydoxamate, unloaded; 2,3-diaminopropionate; Enterochelin; Ferrichrome minus Fe(III); GMP; UMP; Fructoselysine; Phosphoethanolamine KDO(2)-lipid (A); Hepta-acylated core oligosaccharide lipid A (E. coli); Ethanolamine; Hexadecanoate (n-C16:0); D-Glucarate; D-Alanine; (R)-Pantothenate; L-Asparagine; Myo-Inositol; L-Phenylalanine; L-Threonine; Dodecanoate (n-C12:0); Alpha-D-Ribose 5-phosphate; Glycerol 2-phosphate; Hepta-acylated KDO(2)-lipid (A); CMP; Sn-Glycero-3-phosphoethanolamine; L-Histidine; Dimethyl sulfoxide; "(S)-Propane-1,2-diol"; Phenylpropanoate; N-Acetyl-D-glucosamine 1-phosphate; D-Glucuronate 1-phosphate; L-Threonine O-3-phosphate; Formaldehyde; Sulfur dioxide; Dimethyl sulfide; N-Acetyl-D-galactosamine 1-phosphate; Hydrogen cyanide; Phosphotyrosine.
Boundary reactions, extracellular space, leaves the system: UDP-N-acetyl-D-glucosamine; UDP-N-acetyl-D-galactosamine; UDPglucose; UDPgalactose; UDP-D-glucuronate; 1,4-alpha-D-glucan; O-Phospho-L-serine; Xanthosine 5'-phosphate; DAMP; DIMP C10H12N4O7P; Thiocyanate; Ferric 2,3-dihydroxybenzoylserine; Ferroxamine minus Fe(3); Sn-Glycero-3-phosphocholine; Glycerophosphoglycerol; Sn-Glycero-3-phospho-1-inositol; Glycerophosphoserine; Phenethylamine; 3,4-Dihydroxyphenylacetaldehyde; L-Cysteine; 2(alpha-D-Mannosyl)-D-glycerate; L-methionine-R-sulfoxide; DGMP; 4-Hydroxyphenylacetaldehyde; 3-(3-hydroxy-phenyl)propionate; D-Mannose 6-phosphate; Thiosulfate; Nitrous oxide; DTMP; Lipoate; Pyridoxal; D-Glucose 1-phosphate; Beta D-Galactose; DUMP; "(R)-Propane-1,2-diol"; Superoxide anion; Alpha-D-Galactose 1-phosphate; DCMP; 2',3'-Cyclic CMP; 3 CMP; Urate; Shikimate; Coprogen unloaded (no Fe(III)); Silver; D-Cysteine; O-Acetyl-L-serine; Cu+; Aerobactin minus Fe3; Dopamine; D-tartrate; L-Galactonate; L-Homoserine; D-Carnitine; L-alanine-D-glutamate-meso-2,6-diaminoheptanedioate-D-alanine; 5-Dehydro-D-gluconate; L-alanine-D-glutamate-meso-2,6-diaminoheptanedioate; Psicoselysine; N-Acetyl-D-glucosamine(anhydrous)N-Acetylmuramic acid; Propanal; L-alanine-D-glutamate; 5-Methylthio-D-ribose; L-alanine-L-glutamate; Tetracycline; Minocycline; arbt; D-Xylonate; (2R,4S)-2-methyl-2,3,3,4-tetrahydroxytetrahydrofuran; Doxorubicin; 2,3-Dihydroxypropane-1-sulfonate; Cesium ion; Fusidic acid; Methylphosphonic acid; Chloramphenicol; Novobiocin; 2 Deoxy D glucose; Sulphoquinovose; 4-aminobenzoyl-glutamate; Rifampin; 1-O-methyl-Beta-D-glucuronate; Quinate; 3-Hydroxypropanoate.
Boundary reactions, extracellular space, both ways: D-Glucose; H+; H2O; Ammonium; Nitrate; Phosphate; so3; Sulfate; L-Alanine; L-Arginine; L-Asparagine; L-Aspartate; L-Cysteine; L-Glutamine; L-Glutamate; Glycine; L-Histidine; L-Isoleucine; L-Leucine; L-Lysine; L-Methionine; L-Phenylalanine; L-Proline; L-Serine; L-Threonine; L-Tryptophan; L-Tyrosine; L-Valine; Biotin; Folate; Nicotinate; (R)-Pantothenate; Pyridoxamine; Pyridoxine; Riboflavin; Thiamin; Zinc; Fe2+; Calcium; Cob(I)alamin; Chloride; Co2+; L-Cysteine; L-Histidine; k; mg2; Protoheme; Zinc; D-Glucose; nickel; Selenate; Molybdate; Tungstate; Selenite.
Boundary reactions, cytosol, leaves the system: 4,5-dihydroxy-2,3-pentanedione; 4-Hydroxy-benzyl alcohol; 5-deoxyribose; S-Adenosyl-4-methylthio-2-oxobutanoate.
Boundary reactions, extracellular space, closed by default: 5'-Deoxyadenosine.
Boundary reactions, cytosol, both ways: Choline sulfate; Ammonium; Sulfur.